Serinicoccus-marinus (paromita98/RECONSTRUCTION-OF-GENOME-SCALE-METABOLIC-MODEL), a genome-scale metabolic model of Serinicoccus marinus: subsystems with one or two reactions (part 3 of 4)

D-xylose degradation I
- ATP + D-Lyxulose => H+ + ADP + D-Xylulose5-phosphate in the cytosol. ATP:D-xylulose 5-phosphotransferase (EC 2.7.1.17), no gene assigned.

tetrahydrofolate salvage from 5,10-methenyltetrahydrofolate
- H2O + 5-10-Methenyltetrahydrofolate <=> H+ + 10-Formyltetrahydrofolate in the cytosol. 5,10-Methenyltetrahydrofolate 5-hydrolase(decyclizing) (EC 3.5.4.9), encoded by NZ_CP043808_1_2310305_2309475.
- 10-Formyltetrahydrofolate + GAR <=> H+ + Tetrahydrofolate + N-Formyl-GAR in the cytosol. 10-Formyltetrahydrofolate:5'-phosphoribosylglycinamide formyltransferase (EC 2.1.2.2), no gene assigned.

geranyl diphosphate biosynthesis
- Isopentenyldiphosphate + DMAPP <=> PPi + H+ + Geranyldiphosphate in the cytosol. Dimethylallyl-diphosphate:isopentenyl-diphosphate (EC 2.5.1.1), no gene assigned.

trans, trans-farnesyl diphosphate biosynthesis
- Isopentenyldiphosphate + DMAPP <=> PPi + H+ + Geranyldiphosphate in the cytosol. Dimethylallyl-diphosphate:isopentenyl-diphosphate (EC 2.5.1.1), no gene assigned.
- Isopentenyldiphosphate + Geranyldiphosphate => PPi + H+ + Farnesyldiphosphate in the cytosol. Geranyl-diphosphate:isopentenyl-diphosphate geranyltrans-transferase (EC 2.5.1.10), encoded by NZ_CP043808_1_2600731_2599832.

(3S)-linalool biosynthesis
- Isopentenyldiphosphate + DMAPP <=> PPi + H+ + Geranyldiphosphate in the cytosol. Dimethylallyl-diphosphate:isopentenyl-diphosphate (EC 2.5.1.1), no gene assigned.

linalool biosynthesis I
- Isopentenyldiphosphate + DMAPP <=> PPi + H+ + Geranyldiphosphate in the cytosol. Dimethylallyl-diphosphate:isopentenyl-diphosphate (EC 2.5.1.1), no gene assigned.

ipsdienol biosynthesis
- Isopentenyldiphosphate + DMAPP <=> PPi + H+ + Geranyldiphosphate in the cytosol. Dimethylallyl-diphosphate:isopentenyl-diphosphate (EC 2.5.1.1), no gene assigned.

viridicatumtoxin biosynthesis
- Isopentenyldiphosphate + DMAPP <=> PPi + H+ + Geranyldiphosphate in the cytosol. Dimethylallyl-diphosphate:isopentenyl-diphosphate (EC 2.5.1.1), no gene assigned.

(3R)-linalool biosynthesis
- Isopentenyldiphosphate + DMAPP <=> PPi + H+ + Geranyldiphosphate in the cytosol. Dimethylallyl-diphosphate:isopentenyl-diphosphate (EC 2.5.1.1), no gene assigned.

taurine degradation III
- 2-Oxoglutarate + Taurine => L-Glutamate + Sulfoacetaldehyde in the cytosol. Taurine:2-oxoglutarate aminotransferase (EC 2.6.1.55), encoded by NZ_CP043808_1_1076742_1077884 or NZ_CP043808_1_2898591_2897323.

vitamin B6 degradation
- O2 + Pyridoxol => H2O2 + Pyridoxal in the cytosol. Pyridoxine:oxygen oxidoreductase (deaminating) (EC 1.1.3.12), encoded by NZ_CP043808_1_1170893_1172527.

bacilysin biosynthesis
- Chorismate => Prephenate in the cytosol. Chorismate pyruvatemutase (EC 5.4.99.5), encoded by NZ_CP043808_1_746980_748008.

4-aminobenzoate biosynthesis
- L-Glutamine + Chorismate <=> L-Glutamate + ADC in the cytosol. chorismate:L-glutamine aminotransferase (EC 2.6.1.85, 6.3.5.8), encoded by NZ_CP043808_1_2821443_2819356.
- ADC => H+ + Pyruvate + ABEE in the cytosol. 4-amino-4-deoxychorismate pyruvate-lyase (EC 4.1.3.38), encoded by NZ_CP043808_1_1578341_1579225.

chloramphenicol biosynthesis
- L-Glutamine + Chorismate <=> L-Glutamate + ADC in the cytosol. chorismate:L-glutamine aminotransferase (EC 2.6.1.85, 6.3.5.8), encoded by NZ_CP043808_1_2821443_2819356.

2,3-dihydroxybenzoate biosynthesis
- Chorismate <=> Isochorismate in the cytosol. Chorismate hydroxymutase (EC 5.4.4.2), no gene assigned.

salicylate biosynthesis I
- Chorismate <=> Isochorismate in the cytosol. Chorismate hydroxymutase (EC 5.4.4.2), no gene assigned.

salicylate biosynthesis II
- Chorismate <=> Isochorismate in the cytosol. Chorismate hydroxymutase (EC 5.4.4.2), no gene assigned.

3-dimethylallyl-4-hydroxybenzoate biosynthesis
- NAD + Prephenate => CO2 + NADH + p-hydroxyphenylpyruvate in the cytosol. Prephenate:NAD+ oxidoreductase(decarboxylating) (EC 1.3.1.12), encoded by NZ_CP043808_1_746980_748008.

L-carnitine biosynthesis
- H2O + NAD + D-Lactaldehyde => 2 H+ + NADH + D-Lactate in the cytosol. (R)-Lactaldehyde:NAD+ 2-oxidoreductase (EC 1.2.1.47), encoded by NZ_CP043808_1_1169352_1170788 or NZ_CP043808_1_118565_117186 or NZ_CP043808_1_1233613_1234986 or NZ_CP043808_1_1243239_1244684.
- H2O + NAD + 4-Trimethylammoniobutanal <=> 2 H+ + NADH + gamma-butyrobetaine in the cytosol. 4-Trimethylammoniobutanal:NAD+ 1-oxidoreductase (EC 1.2.1.47), encoded by NZ_CP043808_1_1169352_1170788 or NZ_CP043808_1_118565_117186 or NZ_CP043808_1_1233613_1234986 or NZ_CP043808_1_1243239_1244684.

D-gluconate degradation
- ATP + GLCN => H+ + ADP + 6-Phospho-D-gluconate in the cytosol. ATP:D-Gluconate 6-phosphotransferase (EC 2.7.1.12), no gene assigned.

L-idonate degradation
- ATP + GLCN => H+ + ADP + 6-Phospho-D-gluconate in the cytosol. ATP:D-Gluconate 6-phosphotransferase (EC 2.7.1.12), no gene assigned.

sorbitol biosynthesis II
- ATP + GLCN => H+ + ADP + 6-Phospho-D-gluconate in the cytosol. ATP:D-Gluconate 6-phosphotransferase (EC 2.7.1.12), no gene assigned.

D-galactarate degradation I
- H+ + NADH + Tartronate semialdehyde => NAD + Glycerate in the cytosol. (R)-Glycerate:NAD+ oxidoreductase (EC 1.1.1.60), encoded by NZ_CP043808_1_3198075_3197218.
- H+ + NADPH + Tartronate semialdehyde => NADP + Glycerate in the cytosol. (R)-Glycerate:NADP+ oxidoreductase (EC 1.1.1.60), encoded by NZ_CP043808_1_3198075_3197218.

D-glucarate degradation I
- H+ + NADH + Tartronate semialdehyde => NAD + Glycerate in the cytosol. (R)-Glycerate:NAD+ oxidoreductase (EC 1.1.1.60), encoded by NZ_CP043808_1_3198075_3197218.
- H+ + NADPH + Tartronate semialdehyde => NADP + Glycerate in the cytosol. (R)-Glycerate:NADP+ oxidoreductase (EC 1.1.1.60), encoded by NZ_CP043808_1_3198075_3197218.

caffeine degradation III (bacteria, via demethylation)
- H2O + NAD + HYXN <=> H+ + NADH + XAN in the cytosol. hypoxanthine:NAD+ oxidoreductase (EC 1.17.1.4, 1.1.1.204), encoded by NZ_CP043808_1_1190423_1192666 or NZ_CP043808_1_1722223_1719884.
- H2O + NAD + XAN <=> H+ + NADH + Urate in the cytosol. xanthine:NAD+ oxidoreductase (EC 1.17.1.4, 1.1.1.204), encoded by NZ_CP043808_1_1190423_1192666 or NZ_CP043808_1_1722223_1719884.

theophylline degradation
- H2O + NAD + HYXN <=> H+ + NADH + XAN in the cytosol. hypoxanthine:NAD+ oxidoreductase (EC 1.17.1.4, 1.1.1.204), encoded by NZ_CP043808_1_1190423_1192666 or NZ_CP043808_1_1722223_1719884.
- H2O + NAD + XAN <=> H+ + NADH + Urate in the cytosol. xanthine:NAD+ oxidoreductase (EC 1.17.1.4, 1.1.1.204), encoded by NZ_CP043808_1_1190423_1192666 or NZ_CP043808_1_1722223_1719884.

3-dehydroquinate biosynthesis I
- H2O + Phosphoenolpyruvate + D-Erythrose4-phosphate => Phosphate + DAHP in the cytosol. Phosphoenolpyruvate:D-erythrose-4-phosphate C-(1-carboxyvinyl)transferase (phosphate hydrolysing, 2-carboxy-2-oxoethyl-forming) (EC 2.5.1.54, 4.1.2.15), encoded by NZ_CP043808_1_1129854_1131149.
- DAHP => Phosphate + 5-Dehydroquinate in the cytosol. 2-Dehydro-3-deoxy-D-arabino-heptonate 7-phosphate phosphate-lyase (cyclyzing) (EC 4.2.3.4, 4.6.1.3), encoded by NZ_CP043808_1_1858219_1857161.

propanoyl CoA degradation I
- ATP + H2CO3 + Propionyl-CoA => Phosphate + H+ + ADP + D-methylmalonyl-CoA in the cytosol. Propanoyl-CoA:carbon-dioxide ligase (ADP-forming) (EC 6.4.1.3), encoded by NZ_CP043808_1_2273095_2271815 or NZ_CP043808_1_865938_864358.
- 4 H+ + ATP + H2CO3 + Butyryl-CoA => Phosphate + ADP + Ethylmalonyl-CoA in the cytosol. butanoyl-CoA:carbon-dioxide ligase (ADP-forming) (EC 6.4.1.3), encoded by NZ_CP043808_1_2273095_2271815 or NZ_CP043808_1_865938_864358.

type IV lipoteichoic acid biosynthesis (S. pneumoniae)
- CTP + Phosphocholine <=> PPi + CDPcholine in the cytosol. CTP:choline-phosphate cytidylyltransferase (EC 2.7.7.15), no gene assigned.
- CTP + 2-Trimethylaminoethylphosphonate <=> PPi + CMP-2-trimethylaminoethylphosphonate in the cytosol. CTP:choline-phosphate cytidylyltransferase (EC 2.7.7.15), no gene assigned.

cell-surface glycoconjugate-linked phosphocholine biosynthesis
- CTP + Phosphocholine <=> PPi + CDPcholine in the cytosol. CTP:choline-phosphate cytidylyltransferase (EC 2.7.7.15), no gene assigned.
- CTP + 2-Trimethylaminoethylphosphonate <=> PPi + CMP-2-trimethylaminoethylphosphonate in the cytosol. CTP:choline-phosphate cytidylyltransferase (EC 2.7.7.15), no gene assigned.

D-glucuronate degradation I
- NADP + Xylitol <=> H+ + NADPH + L-Lyxulose in the cytosol. Xylitol:NADP+ 4-oxidoreductase (L-xylulose-forming) (EC 1.1.1.10), no gene assigned.

thiosulfate disproportionation IV (rhodanese)
- HCN + H2S2O3 => H+ + Sulfite + Thiocyanate in the cytosol. thiosulfate:cyanide sulfurtranserase (EC 2.8.1.1), encoded by NZ_CP043808_1_1629807_1630631.

methyl phomopsenoate biosynthesis
- Isopentenyldiphosphate + Geranyldiphosphate => PPi + H+ + Farnesyldiphosphate in the cytosol. Geranyl-diphosphate:isopentenyl-diphosphate geranyltrans-transferase (EC 2.5.1.10), encoded by NZ_CP043808_1_2600731_2599832.
- Isopentenyldiphosphate + Farnesyldiphosphate => PPi + H+ + Geranylgeranyl diphosphate in the cytosol. trans,trans-Farnesyl-diphosphate:isopentenyl-diphosphate farnesyltranstransferase (EC 2.5.1.29), encoded by NZ_CP043808_1_2600731_2599832.

Entner-Doudoroff shunt
- 6-Phospho-D-gluconate => H2O + 2-Keto-3-deoxy-6-phosphogluconate in the cytosol. 6-Phospho-D-gluconate hydro-lyase(2-dehydro-3-deoxy-6-phospho-D-gluconate-forming) (EC 4.2.1.12), encoded by NZ_CP043808_1_2833011_2831332.
- 6-Phospho-D-gluconate => H2O + 2-Dehydro-3-deoxy-D-galactonate 6-phosphate in the cytosol. 6-Phospho-D-gluconate hydro-lyase(2-dehydro-3-deoxy-6-phospho-D-gluconate-forming) (EC 4.2.1.12), encoded by NZ_CP043808_1_2833011_2831332.

geranylgeranyl diphosphate biosynthesis
- Isopentenyldiphosphate + Farnesyldiphosphate => PPi + H+ + Geranylgeranyl diphosphate in the cytosol. trans,trans-Farnesyl-diphosphate:isopentenyl-diphosphate farnesyltranstransferase (EC 2.5.1.29), encoded by NZ_CP043808_1_2600731_2599832.

fusicoccin A biosynthesis
- Isopentenyldiphosphate + Farnesyldiphosphate => PPi + H+ + Geranylgeranyl diphosphate in the cytosol. trans,trans-Farnesyl-diphosphate:isopentenyl-diphosphate farnesyltranstransferase (EC 2.5.1.29), encoded by NZ_CP043808_1_2600731_2599832.

plaunotol biosynthesis
- Isopentenyldiphosphate + Farnesyldiphosphate => PPi + H+ + Geranylgeranyl diphosphate in the cytosol. trans,trans-Farnesyl-diphosphate:isopentenyl-diphosphate farnesyltranstransferase (EC 2.5.1.29), encoded by NZ_CP043808_1_2600731_2599832.

paspaline biosynthesis
- Isopentenyldiphosphate + Farnesyldiphosphate => PPi + H+ + Geranylgeranyl diphosphate in the cytosol. trans,trans-Farnesyl-diphosphate:isopentenyl-diphosphate farnesyltranstransferase (EC 2.5.1.29), encoded by NZ_CP043808_1_2600731_2599832.

brassicicene C biosynthesis
- Isopentenyldiphosphate + Farnesyldiphosphate => PPi + H+ + Geranylgeranyl diphosphate in the cytosol. trans,trans-Farnesyl-diphosphate:isopentenyl-diphosphate farnesyltranstransferase (EC 2.5.1.29), encoded by NZ_CP043808_1_2600731_2599832.

ophiobolin F biosynthesis
- Isopentenyldiphosphate + Farnesyldiphosphate => PPi + H+ + Geranylgeranyl diphosphate in the cytosol. trans,trans-Farnesyl-diphosphate:isopentenyl-diphosphate farnesyltranstransferase (EC 2.5.1.29), encoded by NZ_CP043808_1_2600731_2599832.

rosmarinic acid biosynthesis II
- 2-Oxoglutarate + L-Dopa <=> L-Glutamate + 3-(3,4-Dihydroxyphenyl)pyruvate in the cytosol. 3,4-Dihydroxy-L-phenylalanine:2-oxoglutarate aminotransferase (EC 2.6.1.49), encoded by NZ_CP043808_1_1169541_1170830 or NZ_CP043808_1_118565_117186 or NZ_CP043808_1_1243230_1244666.

(S)-reticuline biosynthesis II
- 2-Oxoglutarate + L-Dopa <=> L-Glutamate + 3-(3,4-Dihydroxyphenyl)pyruvate in the cytosol. 3,4-Dihydroxy-L-phenylalanine:2-oxoglutarate aminotransferase (EC 2.6.1.49), encoded by NZ_CP043808_1_1169541_1170830 or NZ_CP043808_1_118565_117186 or NZ_CP043808_1_1243230_1244666.

ferrichrome A biosynthesis
- HMG-CoA <=> H2O + 3-Methylglutaconyl-CoA in the cytosol. (S)-3-Hydroxy-3-methylglutaryl-CoA hydro-lyase (trans-3-methylglutaconyl-CoA-forming) (EC 4.2.1.18), encoded by NZ_CP043808_1_866766_867548.

base-degraded thiamine salvage
- H2O + Thiamin => H+ + Toxopyrimidine + 4-Methyl-5--2-hydroxyethyl-thiazole in the cytosol. Thiamin hydrolase (EC 3.5.99.2), no gene assigned.

N-methyl-Δ1-pyrrolinium cation biosynthesis
- H2O + O2 + Tryptamine => H2O2 + NH3 + Indoleacetaldehyde in the cytosol. Tryptamine:oxygen oxidoreductase(deaminating)(flavin-containing) (EC 1.4.3.4, 1.4.3.9), no gene assigned.

flavonoid biosynthesis
- ATP + CoA + Ferulate => PPi + H+ + AMP + Feruloyl-CoA in the cytosol. Ferulate:CoA ligase (AMP-forming) (EC 6.2.1.34), encoded by NZ_CP043808_1_105929_107392 or NZ_CP043808_1_2447642_2446161 or NZ_CP043808_1_2898761_2900296.

phenylpropanoid biosynthesis
- ATP + CoA + Ferulate => PPi + H+ + AMP + Feruloyl-CoA in the cytosol. Ferulate:CoA ligase (AMP-forming) (EC 6.2.1.34), encoded by NZ_CP043808_1_105929_107392 or NZ_CP043808_1_2447642_2446161 or NZ_CP043808_1_2898761_2900296.

xanthohumol biosynthesis
- ATP + CoA + Ferulate => PPi + H+ + AMP + Feruloyl-CoA in the cytosol. Ferulate:CoA ligase (AMP-forming) (EC 6.2.1.34), encoded by NZ_CP043808_1_105929_107392 or NZ_CP043808_1_2447642_2446161 or NZ_CP043808_1_2898761_2900296.

chlorogenic acid biosynthesis I
- ATP + CoA + Ferulate => PPi + H+ + AMP + Feruloyl-CoA in the cytosol. Ferulate:CoA ligase (AMP-forming) (EC 6.2.1.34), encoded by NZ_CP043808_1_105929_107392 or NZ_CP043808_1_2447642_2446161 or NZ_CP043808_1_2898761_2900296.

chlorogenic acid biosynthesis II
- ATP + CoA + Ferulate => PPi + H+ + AMP + Feruloyl-CoA in the cytosol. Ferulate:CoA ligase (AMP-forming) (EC 6.2.1.34), encoded by NZ_CP043808_1_105929_107392 or NZ_CP043808_1_2447642_2446161 or NZ_CP043808_1_2898761_2900296.

phaselate biosynthesis
- ATP + CoA + Ferulate => PPi + H+ + AMP + Feruloyl-CoA in the cytosol. Ferulate:CoA ligase (AMP-forming) (EC 6.2.1.34), encoded by NZ_CP043808_1_105929_107392 or NZ_CP043808_1_2447642_2446161 or NZ_CP043808_1_2898761_2900296.

ferulate degradation
- ATP + CoA + Ferulate => PPi + H+ + AMP + Feruloyl-CoA in the cytosol. Ferulate:CoA ligase (AMP-forming) (EC 6.2.1.34), encoded by NZ_CP043808_1_105929_107392 or NZ_CP043808_1_2447642_2446161 or NZ_CP043808_1_2898761_2900296.

curcuminoid biosynthesis
- ATP + CoA + Ferulate => PPi + H+ + AMP + Feruloyl-CoA in the cytosol. Ferulate:CoA ligase (AMP-forming) (EC 6.2.1.34), encoded by NZ_CP043808_1_105929_107392 or NZ_CP043808_1_2447642_2446161 or NZ_CP043808_1_2898761_2900296.

caffeoylglucarate biosynthesis
- ATP + CoA + Ferulate => PPi + H+ + AMP + Feruloyl-CoA in the cytosol. Ferulate:CoA ligase (AMP-forming) (EC 6.2.1.34), encoded by NZ_CP043808_1_105929_107392 or NZ_CP043808_1_2447642_2446161 or NZ_CP043808_1_2898761_2900296.

umbelliferone biosynthesis
- ATP + CoA + Ferulate => PPi + H+ + AMP + Feruloyl-CoA in the cytosol. Ferulate:CoA ligase (AMP-forming) (EC 6.2.1.34), encoded by NZ_CP043808_1_105929_107392 or NZ_CP043808_1_2447642_2446161 or NZ_CP043808_1_2898761_2900296.

hydroxycinnamate sugar acid ester biosynthesis
- ATP + CoA + Ferulate => PPi + H+ + AMP + Feruloyl-CoA in the cytosol. Ferulate:CoA ligase (AMP-forming) (EC 6.2.1.34), encoded by NZ_CP043808_1_105929_107392 or NZ_CP043808_1_2447642_2446161 or NZ_CP043808_1_2898761_2900296.

Amaryllidacea alkaloids biosynthesis
- ATP + CoA + Ferulate => PPi + H+ + AMP + Feruloyl-CoA in the cytosol. Ferulate:CoA ligase (AMP-forming) (EC 6.2.1.34), encoded by NZ_CP043808_1_105929_107392 or NZ_CP043808_1_2447642_2446161 or NZ_CP043808_1_2898761_2900296.

flavonoid di-C-glucosylation
- ATP + CoA + Ferulate => PPi + H+ + AMP + Feruloyl-CoA in the cytosol. Ferulate:CoA ligase (AMP-forming) (EC 6.2.1.34), encoded by NZ_CP043808_1_105929_107392 or NZ_CP043808_1_2447642_2446161 or NZ_CP043808_1_2898761_2900296.

4-coumarate degradation (aerobic)
- ATP + CoA + Ferulate => PPi + H+ + AMP + Feruloyl-CoA in the cytosol. Ferulate:CoA ligase (AMP-forming) (EC 6.2.1.34), encoded by NZ_CP043808_1_105929_107392 or NZ_CP043808_1_2447642_2446161 or NZ_CP043808_1_2898761_2900296.

trans-caffeate degradation (aerobic)
- ATP + CoA + Ferulate => PPi + H+ + AMP + Feruloyl-CoA in the cytosol. Ferulate:CoA ligase (AMP-forming) (EC 6.2.1.34), encoded by NZ_CP043808_1_105929_107392 or NZ_CP043808_1_2447642_2446161 or NZ_CP043808_1_2898761_2900296.

cyclohexanol degradation
- H+ + NADH + Cyclohexanone <=> NAD + Hexalin in the cytosol. cyclohexanol:NAD+ oxidoreductase (EC 1.1.1.90), no gene assigned.
- H2O + NADP + 6-Oxohexanoate <=> 2 H+ + NADPH + Adipate in the cytosol. 6-Oxohexanoate:NADP oxidoreductase (EC 1.2.1.4), encoded by NZ_CP043808_1_1169361_1170830 or NZ_CP043808_1_118526_117180 or NZ_CP043808_1_1233595_1234986 or NZ_CP043808_1_1243209_1244648.

methylglyoxal degradation II
- H+ + NADPH + 2-Oxopropanal => NADP + L-Lactaldehyde in the cytosol. (S)-Lactaldehyde:NADP+ oxidoreductase (EC 1.1.1.283), encoded by NZ_CP043808_1_2818940_2818125.

fucose degradation
- L-Fuculose1-phosphate <=> Glycerone-phosphate + L-Lactaldehyde in the cytosol. L-Fuculose-1-phosphate lactaldehyde-lyase (EC 4.1.2.17), encoded by NZ_CP043808_1_3232297_3233499.

L-lysine degradation III
- 2-Oxoglutarate + 5-Aminopentanoate <=> L-Glutamate + 5-Oxopentanoate in the cytosol. 5-Aminopentanoate:2-oxoglutarate aminotransferase (EC 2.6.1.48), encoded by NZ_CP043808_1_1075450_1076652.
- H2O + NAD + 5-Oxopentanoate <=> 2 H+ + NADH + Glutarate in the cytosol. glutarate-semialdehyde:NAD+ oxidoreductase (EC 1.2.1.20), encoded by NZ_CP043808_1_1169361_1170830 or NZ_CP043808_1_118565_117198 or NZ_CP043808_1_1233613_1234986 or NZ_CP043808_1_1243230_1244666.

L-lysine degradation IV
- 2-Oxoglutarate + 5-Aminopentanoate <=> L-Glutamate + 5-Oxopentanoate in the cytosol. 5-Aminopentanoate:2-oxoglutarate aminotransferase (EC 2.6.1.48), encoded by NZ_CP043808_1_1075450_1076652.
- H2O + NAD + 5-Oxopentanoate <=> 2 H+ + NADH + Glutarate in the cytosol. glutarate-semialdehyde:NAD+ oxidoreductase (EC 1.2.1.20), encoded by NZ_CP043808_1_1169361_1170830 or NZ_CP043808_1_118565_117198 or NZ_CP043808_1_1233613_1234986 or NZ_CP043808_1_1243230_1244666.

DIBOA-glucoside biosynthesis
- Indoleglycerol phosphate <=> indol + Glyceraldehyde3-phosphate in the cytosol. (1S,2R)-1-C-(indol-3-yl)glycerol 3-phosphate D-glyceraldehyde-3-phosphate-lyase (EC 4.2.1.20), encoded by NZ_CP043808_1_1819812_1819099 and NZ_CP043808_1_1821035_1819881.

(S,S)-butanediol degradation
- NAD + (S,S)-2,3-Butanediol <=> H+ + NADH + ACTN in the cytosol. (S,S)-Butane-2,3-diol:NAD+ oxidoreductase (EC 1.1.1.76), no gene assigned.

(S,S)-butanediol biosynthesis
- NAD + (S,S)-2,3-Butanediol <=> H+ + NADH + ACTN in the cytosol. (S,S)-Butane-2,3-diol:NAD+ oxidoreductase (EC 1.1.1.76), no gene assigned.

glycerol degradation III
- H+ + NADH + Propanal <=> NAD + Optal in the cytosol. Propane-1,3-diol:NAD+ 1-oxidoreductase (EC 1.1.1.1), no gene assigned.

quinate degradation II
- NADP + Shikimate <=> H+ + NADPH + 3-Dehydroshikimate in the cytosol. Shikimate:NADP+ 3-oxidoreductase (EC 1.1.1.25), no gene assigned.
- 5-Dehydroquinate => H2O + 3-Dehydroshikimate in the cytosol. 3-Dehydroquinate hydro-lyase (EC 4.2.1.10), no gene assigned.

D-xylose degradation VI
- D-Xylonate => H2O + 2-Dehydro-3-deoxy-D-xylonate in the cytosol. D-Xylonate hydro-lyase (EC 4.2.1.82), encoded by NZ_CP043808_1_2833011_2831332.

D-fructuronate degradation
- NAD + D-Mannonate <=> H+ + NADH + D-Fructuronate in the cytosol. D-Mannonate:NAD+ 5-oxidoreductase (EC 1.1.1.57), encoded by NZ_CP043808_1_2037775_2039244.

L-arabinose degradation V
- L-Arabinonate => H2O + 2-Dehydro-3-deoxy-L-pentonate in the cytosol. L-Arabinonate hydro-lyase (EC 4.2.1.25), encoded by NZ_CP043808_1_2833026_2831416.

phenylethylamine degradation II
- H2O + NAD + alpha-Tolualdehyde <=> H+ + NADH + PACT in the cytosol. Phenylacetaldehyde:NAD+ oxidoreductase (EC 1.2.1.39), encoded by NZ_CP043808_1_1169361_1170830 or NZ_CP043808_1_118565_117198 or NZ_CP043808_1_1233613_1234986 or NZ_CP043808_1_1243230_1244666.

styrene degradation
- H2O + NAD + alpha-Tolualdehyde <=> H+ + NADH + PACT in the cytosol. Phenylacetaldehyde:NAD+ oxidoreductase (EC 1.2.1.39), encoded by NZ_CP043808_1_1169361_1170830 or NZ_CP043808_1_118565_117198 or NZ_CP043808_1_1233613_1234986 or NZ_CP043808_1_1243230_1244666.

phenylethanol degradation
- H2O + NAD + alpha-Tolualdehyde <=> H+ + NADH + PACT in the cytosol. Phenylacetaldehyde:NAD+ oxidoreductase (EC 1.2.1.39), encoded by NZ_CP043808_1_1169361_1170830 or NZ_CP043808_1_118565_117198 or NZ_CP043808_1_1233613_1234986 or NZ_CP043808_1_1243230_1244666.

glycine betaine biosynthesis III (plants)
- H2O + Betaine aldehyde + NAD => 2 H+ + NADH + BET in the cytosol. p-cumic alcohol:NAD+ oxidoreductase (EC 1.2.1.8), encoded by NZ_CP043808_1_1169352_1170788 or NZ_CP043808_1_1170896_1172533 or NZ_CP043808_1_118565_117198 or NZ_CP043808_1_1233613_1234986 or NZ_CP043808_1_1243230_1244666 or NZ_CP043808_1_286473_287990.
- H2O + Betaine aldehyde + NADP <=> 2 H+ + NADPH + BET in the cytosol. p-Cumic alcohol:NADP+ oxidoreductase (EC 1.2.1.8), encoded by NZ_CP043808_1_1169352_1170788 or NZ_CP043808_1_1170896_1172533 or NZ_CP043808_1_118565_117198 or NZ_CP043808_1_1233613_1234986 or NZ_CP043808_1_1243230_1244666 or NZ_CP043808_1_286473_287990.

glycine betaine biosynthesis II (Gram-positive bacteria)
- H2O + Betaine aldehyde + NAD => 2 H+ + NADH + BET in the cytosol. p-cumic alcohol:NAD+ oxidoreductase (EC 1.2.1.8), encoded by NZ_CP043808_1_1169352_1170788 or NZ_CP043808_1_1170896_1172533 or NZ_CP043808_1_118565_117198 or NZ_CP043808_1_1233613_1234986 or NZ_CP043808_1_1243230_1244666 or NZ_CP043808_1_286473_287990.
- H2O + Betaine aldehyde + NADP <=> 2 H+ + NADPH + BET in the cytosol. p-Cumic alcohol:NADP+ oxidoreductase (EC 1.2.1.8), encoded by NZ_CP043808_1_1169352_1170788 or NZ_CP043808_1_1170896_1172533 or NZ_CP043808_1_118565_117198 or NZ_CP043808_1_1233613_1234986 or NZ_CP043808_1_1243230_1244666 or NZ_CP043808_1_286473_287990.

beta-alanine biosynthesis IV
- H2O + Betaine aldehyde + NAD => 2 H+ + NADH + BET in the cytosol. p-cumic alcohol:NAD+ oxidoreductase (EC 1.2.1.8), encoded by NZ_CP043808_1_1169352_1170788 or NZ_CP043808_1_1170896_1172533 or NZ_CP043808_1_118565_117198 or NZ_CP043808_1_1233613_1234986 or NZ_CP043808_1_1243230_1244666 or NZ_CP043808_1_286473_287990.
- H2O + Betaine aldehyde + NADP <=> 2 H+ + NADPH + BET in the cytosol. p-Cumic alcohol:NADP+ oxidoreductase (EC 1.2.1.8), encoded by NZ_CP043808_1_1169352_1170788 or NZ_CP043808_1_1170896_1172533 or NZ_CP043808_1_118565_117198 or NZ_CP043808_1_1233613_1234986 or NZ_CP043808_1_1243230_1244666 or NZ_CP043808_1_286473_287990.

dimethylsulfoniopropanoate biosynthesis I (Wollastonia)
- H2O + Betaine aldehyde + NAD => 2 H+ + NADH + BET in the cytosol. p-cumic alcohol:NAD+ oxidoreductase (EC 1.2.1.8), encoded by NZ_CP043808_1_1169352_1170788 or NZ_CP043808_1_1170896_1172533 or NZ_CP043808_1_118565_117198 or NZ_CP043808_1_1233613_1234986 or NZ_CP043808_1_1243230_1244666 or NZ_CP043808_1_286473_287990.
- H2O + Betaine aldehyde + NADP <=> 2 H+ + NADPH + BET in the cytosol. p-Cumic alcohol:NADP+ oxidoreductase (EC 1.2.1.8), encoded by NZ_CP043808_1_1169352_1170788 or NZ_CP043808_1_1170896_1172533 or NZ_CP043808_1_118565_117198 or NZ_CP043808_1_1233613_1234986 or NZ_CP043808_1_1243230_1244666 or NZ_CP043808_1_286473_287990.

dimethylsulfoniopropanoate biosynthesis II (Spartina)
- H2O + Betaine aldehyde + NAD => 2 H+ + NADH + BET in the cytosol. p-cumic alcohol:NAD+ oxidoreductase (EC 1.2.1.8), encoded by NZ_CP043808_1_1169352_1170788 or NZ_CP043808_1_1170896_1172533 or NZ_CP043808_1_118565_117198 or NZ_CP043808_1_1233613_1234986 or NZ_CP043808_1_1243230_1244666 or NZ_CP043808_1_286473_287990.
- H2O + Betaine aldehyde + NADP <=> 2 H+ + NADPH + BET in the cytosol. p-Cumic alcohol:NADP+ oxidoreductase (EC 1.2.1.8), encoded by NZ_CP043808_1_1169352_1170788 or NZ_CP043808_1_1170896_1172533 or NZ_CP043808_1_118565_117198 or NZ_CP043808_1_1233613_1234986 or NZ_CP043808_1_1243230_1244666 or NZ_CP043808_1_286473_287990.

dimethylsulfoniopropanoate degradation I (cleavage)
- DMSP => H+ + Acrylate + Methyl sulfide in the cytosol. S,S-Dimethyl-beta-propiothetin dimethyl-sulfide-lyase (EC 4.4.1.3), encoded by NZ_CP043808_1_1414185_1414826.

3-chlorobenzoate degradation III (via gentisate)
- H+ + O2 + NADH + 3-Hydroxybenzoate => H2O + NAD + Gentisate in the cytosol. 3-hydroxybenzoate,NADH:oxygen oxidoreductase (6-hydroxylating) (EC 1.14.13.24), no gene assigned.

gentisate degradation I
- O2 + Gentisate => H+ + Maleylpyruvate in the cytosol. Gentisate:oxygen 1,2-oxidoreductase (decyclizing) (EC 1.13.11.4), no gene assigned.

salicylate degradation IV
- O2 + Gentisate => H+ + Maleylpyruvate in the cytosol. Gentisate:oxygen 1,2-oxidoreductase (decyclizing) (EC 1.13.11.4), no gene assigned.

creatinine degradation II
- H2O + H+ + Creatinine => NH3 + N-Methylhydantoin in the cytosol. Creatinine iminohydrolase (EC 3.5.4.21), encoded by NZ_CP043808_1_3282469_3281801.

L-ascorbate biosynthesis III
- H+ + FAD + Sorbitol => FADH2 + L-Sorbose in the cytosol. D-Sorbitol:(acceptor) 1-oxidoreductase (EC 1.1.99.21), no gene assigned.

2-keto-L-gulonate biosynthesis
- H+ + FAD + Sorbitol => FADH2 + L-Sorbose in the cytosol. D-Sorbitol:(acceptor) 1-oxidoreductase (EC 1.1.99.21), no gene assigned.

naphthalene degradation (aerobic)
- H2O + NAD + Salicylaldehyde <=> 2 H+ + NADH + SALC in the cytosol. salicylaldehyde:NAD+ oxidoreductase (EC 1.2.1.65), encoded by NZ_CP043808_1_118565_117198 or NZ_CP043808_1_1243224_1244651.

carbaryl degradation
- H2O + NAD + Salicylaldehyde <=> 2 H+ + NADH + SALC in the cytosol. salicylaldehyde:NAD+ oxidoreductase (EC 1.2.1.65), encoded by NZ_CP043808_1_118565_117198 or NZ_CP043808_1_1243224_1244651.

(R,R)-butanediol degradation
- NAD + BDOH <=> H+ + NADH + ACTN in the cytosol. (R,R)-Butane-2,3-diol:NAD+ oxidoreductase (EC 1.1.1.4, 1.1.1.74), no gene assigned.

(R,R)-butanediol biosynthesis
- NAD + BDOH <=> H+ + NADH + ACTN in the cytosol. (R,R)-Butane-2,3-diol:NAD+ oxidoreductase (EC 1.1.1.4, 1.1.1.74), no gene assigned.

5-hydroxymethylfurfural degradation
- ATP + CoA + 2-Furoate => PPi + AMP + 2-Furoyl-CoA in the cytosol. 2-Furoate:CoA ligase (AMP-forming) (EC 6.2.1.31), no gene assigned.

furfural degradation
- ATP + CoA + 2-Furoate => PPi + AMP + 2-Furoyl-CoA in the cytosol. 2-Furoate:CoA ligase (AMP-forming) (EC 6.2.1.31), no gene assigned.

D-galactonate degradation
- D-Galactonate => H2O + 2-Dehydro-3-deoxy-D-galactonate in the cytosol. D-Galactonate hydro-lyase (EC 4.2.1.140, 4.2.1.6), encoded by NZ_CP043808_1_2833026_2831416.

cephalosporin C biosynthesis
- Acetyl-CoA + Deacetylcephalosporin C => CoA + Cephalosporin C in the cytosol. acetyl-CoA:deacetylcephalosporin-C O-acetyltransferase (EC 2.3.1.175), no gene assigned.

gallate biosynthesis
- 5-Dehydroquinate => H2O + 3-Dehydroshikimate in the cytosol. 3-Dehydroquinate hydro-lyase (EC 4.2.1.10), no gene assigned.

quinate degradation I
- 5-Dehydroquinate => H2O + 3-Dehydroshikimate in the cytosol. 3-Dehydroquinate hydro-lyase (EC 4.2.1.10), no gene assigned.

L-arginine degradation VIII (arginine oxidase pathway)
- H2O + NAD + 4-Guanidinobutanal <=> 2 H+ + NADH + 4-Guanidinobutanoate in the cytosol. 4-Guanidinobutanal:NAD+ 1-oxidoreductase (EC 1.2.1.54), encoded by NZ_CP043808_1_1169349_1170791 or NZ_CP043808_1_118565_117198 or NZ_CP043808_1_1243230_1244666.

L-arginine degradation IX (arginine:pyruvate transaminase pathway)
- H2O + NAD + 4-Guanidinobutanal <=> 2 H+ + NADH + 4-Guanidinobutanoate in the cytosol. 4-Guanidinobutanal:NAD+ 1-oxidoreductase (EC 1.2.1.54), encoded by NZ_CP043808_1_1169349_1170791 or NZ_CP043808_1_118565_117198 or NZ_CP043808_1_1243230_1244666.
- Pyruvate + L-Arginine <=> L-Alanine + 2-Oxo-5-guanidinopentanoate in the cytosol. L-arginine:pyruvate aminotransferase (EC 2.6.1.84), encoded by NZ_CP043808_1_2527596_2528789.

8-amino-7-oxononanoate biosynthesis III
- ATP + CoA + Pimelate => PPi + H+ + AMP + Pimeloyl-CoA in the cytosol. 6-Carboxyhyxanoate:CoA ligase (AMP-forming) (EC 6.2.1.14), no gene assigned.
- H+ + L-Alanine + Pimeloyl-CoA => CO2 + CoA + 8-Amino-7-oxononanoate in the cytosol. 6-Carboxyhexanoyl-CoA:L-alanine C-carboxyhexanoyltransferase (decarboxylating) (EC 2.3.1.47), encoded by NZ_CP043808_1_739719_738628.

8-amino-7-oxononanoate biosynthesis II
- H+ + L-Alanine + Pimeloyl-CoA => CO2 + CoA + 8-Amino-7-oxononanoate in the cytosol. 6-Carboxyhexanoyl-CoA:L-alanine C-carboxyhexanoyltransferase (decarboxylating) (EC 2.3.1.47), encoded by NZ_CP043808_1_739719_738628.

galactitol degradation
- ATP + D-Tagatose 6-phosphate => H+ + ADP + D-Tagatose 1,6-biphosphate in the cytosol. ATP:D-tagatose-6-phosphate 1-phosphotransferase (EC 2.7.1.144), encoded by NZ_CP043808_1_3138181_3139197.

lactose and galactose degradation I
- ATP + D-Tagatose 6-phosphate => H+ + ADP + D-Tagatose 1,6-biphosphate in the cytosol. ATP:D-tagatose-6-phosphate 1-phosphotransferase (EC 2.7.1.144), encoded by NZ_CP043808_1_3138181_3139197.
- H2O + Lactose-6-phosphate => beta-D-Glucose + 6-Phospho-D-galactose in the cytosol. Lactose 6-phosphate 6-phosphogalactohydrolase (EC 3.2.1.85), encoded by NZ_CP043808_1_1157596_1159002.

fructose degradation
- ATP + D-Tagatose 6-phosphate => H+ + ADP + D-Tagatose 1,6-biphosphate in the cytosol. ATP:D-tagatose-6-phosphate 1-phosphotransferase (EC 2.7.1.144), encoded by NZ_CP043808_1_3138181_3139197.

trans-4-hydroxy-L-proline degradation I
- 2-Oxoglutarate + 4-Hydroxy-L-glutamate <=> L-Glutamate + 4-Hydroxy-2-oxoglutarate in the cytosol. 4-Hydroxy-L-glutamate:2-oxoglutarate aminotransferase (EC 2.6.1.23), encoded by NZ_CP043808_1_1246767_1247471.
- 2-Oxoglutarate + (2S,4R)-2-amino-4-hydroxypentanedioate <=> L-Glutamate + (2R)-2-hydroxy-4-oxopentanedioate in the cytosol. L-erythro-4-Hydroxyglutamate:2-oxoglutarate aminotransferase (EC 2.6.1.1), encoded by NZ_CP043808_1_1246767_1247471 or NZ_CP043808_1_2527599_2528771.

indolmycin biosynthesis
- L-Glutamate5-semialdehyde => H2O + H+ + 1-Pyrroline-5-carboxylate in the cytosol. L-glutamate 5-semialdehyde dehydratase (spontaneous), no gene assigned.

hydroxymethylpyrimidine salvage
- ATP + Toxopyrimidine => H+ + ADP + 4-Amino-5-phosphomethyl-2-methylpyrimidine in the cytosol. ATP:4-amino-5-hydroxymethyl-2-methylpyrimidine 5-phosphotransferase (EC 2.7.1.49), no gene assigned.
- H+ + ATP + 4-Amino-5-phosphomethyl-2-methylpyrimidine <=> ADP + 4-Amino-2-methyl-5-diphosphomethylpyrimidine in the cytosol. ATP:4-amino-2-methyl-5-phosphomethylpyrimidine phosphotransferase (EC 2.7.4.7), no gene assigned.

6-hydroxymethyl-dihydropterin diphosphate biosynthesis V (Pyrococcus)
- ATP + 6-hydroxymethyl dihydropterin => H+ + AMP + 2-Amino-4-hydroxy-6-hydroxymethyl-7-8-dihydropteridinediphosphate in the cytosol. ATP:2-amino-4-hydroxy-6-hydroxymethyl-7,8-dihydropteridine 6'-pyrophosphotransferase (EC 2.7.6.3), no gene assigned.
- ATP + 2-amino-6-[1-hydroxyethyl]-7-methyl-7,8-dihydropterin => 2 H+ + AMP + [1-(2-amino-7-methyl-4-oxo-7,8-dihydro-3H-pteridin-6-yl)]ethyl diphosphate in the cytosol. 2-amino-4-hydroxy-6-hydroxymethyldihydropteridine diphosphokinase (EC 2.7.6.3), no gene assigned.

morphine biosynthesis
- NAD + Morphine <=> H+ + NADH + Morphinone in the cytosol. morphine:NAD+ 6-oxidoreductase (EC 1.1.1.218), encoded by NZ_CP043808_1_2818940_2818116.
- NADP + Morphine <=> H+ + NADPH + Morphinone in the cytosol. morphine:NAD(P)+ 6-oxidoreductase (EC 1.1.1.218), encoded by NZ_CP043808_1_2818940_2818116.

L-selenocysteine biosynthesis II (archaea and eukaryotes)
- H2O + ATP + Selenide <=> Phosphate + 2 H+ + AMP + Selenophosphate in the cytosol. ATP:selenide, water phosphotransferase (EC 2.7.9.3), no gene assigned.
- ATP + L-Serine + tRNA(Ser) <=> PPi + 2 H+ + AMP + L-Seryl-tRNA(Ser) in the cytosol. L-Serine:tRNA(Ser) ligase (AMP-forming) (EC 6.1.1.11), no gene assigned.

2-amino-3-carboxymuconate semialdehyde degradation to glutaryl-CoA
- H2O + NAD + 2-Aminomuconate semialdehyde <=> 3 H+ + NADH + o-Aminomuconate in the cytosol. 2-Aminomuconate semialdehyde:NAD+ 6-oxidoreductase (EC 1.2.1.32), encoded by NZ_CP043808_1_1169361_1170830 or NZ_CP043808_1_118586_117198 or NZ_CP043808_1_1243224_1244651.
- H2O + NAD + 2-Hydroxy-5-methyl-cis,cis-muconic semialdehyde <=> 2 H+ + NADH + 2-Hydroxy-5-methyl-cis,cis-muconate in the cytosol. 2-hydroxy-5-methyl-cis,cis-muconic semialdehyde:NAD+ 6-oxidoreductase (EC 1.2.1.32), encoded by NZ_CP043808_1_1169361_1170830 or NZ_CP043808_1_118586_117198 or NZ_CP043808_1_1243224_1244651.

mimosine biosynthesis
- O-Acetyl-L-serine + 3,4-Dihydroxypyridine <=> 2 H+ + Acetate + 3-(3,4-Dihydroxypyridin-1-yl)-L-alanine in the cytosol. O3-Acetyl-L-serine acetate-lyase (adding 3,4-dihydroxypyridin-1-yl) (EC 2.5.1.52), no gene assigned.

adenosylcobalamin biosynthesis from adenosylcobinamide-GDP I
- Nicotinate ribonucleotide + Dimethylbenzimidazole <=> H+ + Niacin + alpha-Ribazole 5'-phosphate in the cytosol. Nicotinate-nucleotide:dimethylbenzimidazole phospho-D-ribosyltransferase (EC 2.4.2.21), encoded by NZ_CP043808_1_3251288_3252328.
- Nicotinate ribonucleotide + 5-hydroxybenzimidazole => H+ + Niacin + N1-(5-Phospho-alpha-D-ribosyl)-5-hydroxybenzimidazole in the cytosol. Nicotinate-nucleotide 5-hydroxybenzimidazole phosphoribosyltransferase (EC 2.4.2.21), encoded by NZ_CP043808_1_3251288_3252328.